Nitrogen metabolism in Solidesulfovibrio magneticus RS-1
Subsystem of KBase model GCF_000010665.1, a genome-scale metabolic model of Solidesulfovibrio magneticus RS-1. It holds 3 reactions and 6 genes.
The model file names no subsystems; reactions are grouped by the subsystem or pathway that their identifiers have in BiGG, VMH, KEGG or MetaCyc, so a group may be only a fragment of its pathway.

reaction | equation | compartment | EC | gene rule | PMID
carbonate hydro-lyase (carbon-dioxide-forming) | H+ + H2CO3 ⇌ H2O + CO2 | cytosol | 4.2.1.1 | DMR_RS10055 and DMR_RS00300 | -
ammonia:ferricytochrome-c oxidoreductase | 2 H2O + NH3 + 6 Cytochrome c3+ ⇌ 8 H+ + Nitrite + 6 Cytochrome c2+ | cytosol | 1.7.2.2 | DMR_RS03085 | -
reduced ferredoxin:dinitrogen oxidoreductase (ATP-hydrolysing) | 16 H2O + 16 ATP + N2 + 8 Reducedferredoxin ⇌ 16 ADP + 16 Phosphate + 2 NH3 + 6 H+ + 8 Oxidizedferredoxin + H2 | cytosol | 1.18.6.1 | DMR_RS09710 or DMR_RS09705 or DMR_RS09725 | -